Aminosugar metabolism in Bacillus cereus E33L
Subsystem of AGORA2 Bacillus cereus E33L, a genome-scale metabolic model of Bacillus cereus E33L, version 2.01. It holds 14 reactions and 34 genes.

1. Phosphoacetylglucosamine Mutase, EC 5.4.2.3
   N-acetyl-D-glucosamine 6-phosphate(2-) <-> N-Acetyl-D-glucosamine 1-phosphate  (cytosol)
   Genes: WP_001046083.1 or BF28_RS10550

2. UDP-N-Acetylglucosamine Diphosphorylase, EC 2.7.7.23
   N-Acetyl-D-glucosamine 1-phosphate + H+ + UTP -> Diphosphate + UDP-N-acetyl-alpha-D-glucosamine(2-)  (cytosol)
   Genes: 288681.15.45_5_4.peg

3. UDP-N-acetylglucosamine 2-epimerase, EC 5.1.3.14
   UDP-N-acetyl-alpha-D-glucosamine(2-) <-> UDP-N-acetyl-D-mannosamine  (cytosol)
   Genes: BF28_RS04970 or WP_000140130.1 or WP_000140143.1 or BF28_RS04610

4. beta-1,4-N-acetylmannosaminyltransferase, EC 2.4.1.187
   UDP-N-acetyl-D-mannosamine + Undecaprenyl diphospho N-acetyl-glucosamine <-> N-Acetyl-beta-D-mannosaminyl-1,4-N-acetyl-D- glucosaminyldiphosphoundecaprenol + H+ + UDP  (cytosol)
   Genes: BF28_RS16995 or BF28_RS03830

5. UDP-N-acetyl-D-mannosamine oxidoreductase, EC 1.1.1.336
   H2O + 2 NAD+ + UDP-N-acetyl-D-mannosamine -> 3 H+ + 2 NADH + UDP-N-acetyl-D-mannosaminouronate  (cytosol)
   Genes: WP_000686708.1 or WP_001098123.1 or BF28_RS04595

6. UDP-N-acetyl-D-glucosamine 2-epimerase (Hydrolysis), EC 3.2.1.183, 5.1.3.14, 5.1.3.7
   H2O + UDP-N-acetyl-alpha-D-glucosamine(2-) <-> N-acetyl-D-mannosamine + H+ + UDP  (cytosol)
   Genes: BF28_RS04610 or WP_000140143.1 or WP_000140130.1 or BF28_RS04970

7. N-Acetyl-D-Mannosamine Kinase, EC 2.7.1.60
   N-acetyl-D-mannosamine + ATP -> N-acetyl-D-mannosamine 6-phosphate(2-) + ADP + H+  (cytosol)
   Genes: BF28_RS21950

8. UDP-N-Acetylglucosamine 4-Epimerase, EC 5.1.3.7
   UDP-N-acetyl-alpha-D-glucosamine(2-) <-> UDP-N-acetyl-D-galactosamine(2-)  (cytosol)
   Genes: BF28_RS14535 or BF28_RS04630 or WP_041184827.1 or WP_000996161.1 or WP_000723139.1 or BF28_RS03685 or BF28_RS24955

9. UDP-N-acetylglucosamine 1-carboxyvinyltransferase (EC 2.5.1.7)
   Phosphoenolpyruvate + UDP-N-acetyl-alpha-D-glucosamine(2-) <-> phosphate + UDP-N-acetyl-3-O-(1-carboxyvinyl)-D-glucosamine  (cytosol)
   Genes: BF28_RS04485 or WP_000411264.1 or BF28_RS04245 or WP_000413260.1

10. N-Acetylglucosamine-6-Phosphate Deacetylase, EC 3.5.1.25
   N-acetyl-D-glucosamine 6-phosphate(2-) + H2O -> Acetate + D-Glucosamine 6-phosphate  (cytosol)
   Genes: BF28_RS21965 or WP_011198967.1 or BF28_RS10735 or WP_001110431.1

11. Glucosamine-6-Phosphate Deaminase, EC 3.5.99.6
   D-Glucosamine 6-phosphate + H2O -> D-Fructose 6-phosphate + Ammonium  (cytosol)
   Genes: WP_001024206.1 or BF28_RS10740

12. Glutamine-Fructose-6-Phosphate Transaminase, EC 2.6.1.16
   D-Fructose 6-phosphate + L-glutamine -> D-Glucosamine 6-phosphate + L-glutamate  (cytosol)
   Genes: 288681.15.154.peg

13. CDPglucose 4,6-hydro-lyase, EC 4.2.1.45
   CDPglucose -> CDP-4-dehydro-6-deoxy-D-glucose + H2O  (cytosol)
   Genes: BF28_RS14545 or (WP_000416949.1 or BF28_RS13080)

14. UDPglucosamine 4-epimerase
   UDP-glucosamine <-> UDP-galactosamine  (cytosol)
   Genes: BF28_RS14535 or BF28_RS04630 or WP_000723139.1 or WP_000996161.1 or BF28_RS03685 or WP_041184827.1 or BF28_RS24955